Metabolic pathways - Hymenobacter sublimis (part 3 of 7)
KEGG pathway hsb01100
Organism: Hymenobacter sublimis (Prokaryotes > Bacteria > Bacteroidota > Hymenobacter)
Projected from a reference pathway through KEGG orthologs, so not all of it need apply to this organism.
Only part of this genome's gene assignments is listed here.

GDP-Man biosynthesis, Fru-6P => GDP-Man (module M01000, complete in this genome):
1. D-Fructose 6-phosphate <=> D-Mannose 6-phosphate. D-Mannose 6-phosphate <=> D-Fructose 6-phosphate (R00772, EC 5.3.1.8). Catalysed by mannose-6-phosphate isomerase: MWH26_11140.
2. D-Mannose 6-phosphate <=> D-Mannose 1-phosphate (R01818, EC 5.4.2.8). Catalysed by phosphomannomutase: glmM (MWH26_00640).
3. D-Mannose 1-phosphate <=> GDP-mannose. GTP + D-Mannose 1-phosphate <=> Diphosphate + GDP-mannose (R00885, EC 2.7.7.13). Catalysed by mannose-1-phosphate guanylyltransferase: MWH26_14080.

Cysteine biosynthesis, serine => cysteine (module M00021, complete in this genome):
1. L-Serine <=> O-Acetyl-L-serine. L-Serine + Acetyl-CoA <=> O-Acetyl-L-serine + CoA (R00586, EC 2.3.1.30). Catalysed by serine O-acetyltransferase: MWH26_02625.
2. O-Acetyl-L-serine + Hydrogen sulfide <=> L-Cysteine. O-Acetyl-L-serine + Hydrogen sulfide <=> L-Cysteine + Acetate (R00897, EC 2.5.1.47). Catalysed by cysteine synthase: cysK (MWH26_02630).

Phosphate acetyltransferase-acetate kinase pathway, acetyl-CoA => acetate (module M00579, complete in this genome):
1. Acetyl-CoA <=> Acetyl phosphate. Acetyl-CoA + Orthophosphate <=> CoA + Acetyl phosphate (R00230, EC 2.3.1.8). Catalysed by phosphate acetyltransferase: pta (MWH26_06905).
2. Acetyl phosphate <=> Acetate. ATP + Acetate <=> ADP + Acetyl phosphate (R00315, EC 2.7.2.1). Catalysed by acetate kinase: MWH26_06915.

Glycogen degradation, glycogen => glucose-6P (module M00855, complete in this genome):
1. Starch <=> D-Glucose 1-phosphate. Starch + Orthophosphate <=> Amylose + D-Glucose 1-phosphate (R02111, EC 2.4.1.1). Catalysed by glycogen phosphorylase: glgP (MWH26_17965); 4-alpha-glucanotransferase: MWH26_17200; pullulanase: pulA (MWH26_16960).
2. D-Glucose 1-phosphate <=> D-Glucose 6-phosphate (R08639, EC 5.4.2.2). Catalysed by phosphoglucomutase: MWH26_11485.

GDP-L-Fuc biosynthesis, GDP-Man => GDP-L-Fuc (module M01016, complete in this genome):
1. GDP-mannose <=> GDP-4-dehydro-6-deoxy-D-mannose. GDP-mannose <=> GDP-4-dehydro-6-deoxy-D-mannose + H2O (R00888, EC 4.2.1.47). Catalysed by GDPmannose 4,6-dehydratase: gmd (MWH26_05030).
2. GDP-4-dehydro-6-deoxy-D-mannose <=> GDP-L-fucose. GDP-L-fucose + NADP+ <=> GDP-4-dehydro-6-deoxy-D-mannose + NADPH + H+ (R05692, EC 1.1.1.271). Catalysed by GDP-L-fucose synthase: MWH26_05025.

UDP-GlcA/GalA biosynthesis, UDP-Glc => UDP-GlcA => UDP-GalA (module M00999, complete in this genome):
1. UDP-glucose <=> UDP-glucuronate. UDP-glucose + H2O + 2 NAD+ <=> UDP-glucuronate + 2 NADH + 2 H+ (R00286, EC 1.1.1.22). Catalysed by UDPglucose 6-dehydrogenase: MWH26_02675.
2. UDP-glucuronate <=> UDP-D-galacturonate (R01385, EC 5.1.3.6). Catalysed by UDP-glucuronate 4-epimerase: MWH26_08480.

Pentose phosphate pathway (Pentose phosphate cycle) (module M00004, partly present):
1. beta-D-Glucose 6-phosphate <=> D-Glucono-1,5-lactone 6-phosphate. Reaction R02736 or R10907.
2. D-Glucono-1,5-lactone 6-phosphate <=> 6-Phospho-D-gluconate. D-Glucono-1,5-lactone 6-phosphate + H2O <=> 6-Phospho-D-gluconate (R02035, EC 3.1.1.31). Catalysed by 6-phosphogluconolactonase: MWH26_06930.
3. 6-Phospho-D-gluconate <=> D-Ribulose 5-phosphate. 6-Phospho-D-gluconate + NADP+ <=> D-Ribulose 5-phosphate + CO2 + NADPH + H+ (R01528, EC 1.1.1.44). Catalysed by 6-phosphogluconate dehydrogenase: MWH26_10765. Alternatively: 6-Phospho-D-gluconate + NAD+ <=> D-Ribulose 5-phosphate + CO2 + NADH + H+ (R10221, EC 1.1.1.343). Catalysed by 6-phosphogluconate dehydrogenase: MWH26_10765.
4. D-Ribulose 5-phosphate <=> D-Xylulose 5-phosphate. Reaction R01529 (rpe), as in step 4 of module M00007.
5. From the product of step 3: D-Ribulose 5-phosphate <=> D-Ribose 5-phosphate. Reaction R01056 (rpiB), as in step 5 of module M00007.
6. D-Ribose 5-phosphate + D-Xylulose 5-phosphate <=> Sedoheptulose 7-phosphate + D-Glyceraldehyde 3-phosphate. Reaction R01641 (MWH26_10295, MWH26_10310, tkt), as in step 3 of module M00007.
7. Sedoheptulose 7-phosphate + D-Glyceraldehyde 3-phosphate <=> D-Erythrose 4-phosphate + D-Fructose 6-phosphate. Reaction R08575 (fsa, tal), as in step 2 of module M00007.
8. D-Erythrose 4-phosphate + D-Xylulose 5-phosphate <=> D-Fructose 6-phosphate + D-Glyceraldehyde 3-phosphate. Reaction R01067 (MWH26_10295, MWH26_10310, tkt), as in step 1 of module M00007.
9. D-Fructose 6-phosphate <=> alpha-D-Glucose 6-phosphate. alpha-D-Glucose 6-phosphate <=> D-Fructose 6-phosphate (R13199, EC 5.3.1.9). Catalysed by glucose-6-phosphate isomerase: MWH26_05375.
10. alpha-D-Glucose 6-phosphate <=> beta-D-Glucose 6-phosphate (R02739, EC 5.3.1.9). Catalysed by glucose-6-phosphate isomerase: MWH26_05375.

KDO2-lipid A biosynthesis, Raetz pathway, LpxL-LpxM type (module M00060, partly present):
1. UDP-N-acetyl-alpha-D-glucosamine <=> UDP-3-O-(3-hydroxytetradecanoyl)-N-acetylglucosamine. (3R)-3-Hydroxytetradecanoyl-[acyl-carrier protein] + UDP-N-acetyl-alpha-D-glucosamine <=> Acyl-carrier protein + UDP-3-O-(3-hydroxytetradecanoyl)-N-acetylglucosamine (R04567, EC 2.3.1.129). Catalysed by UDP-N-acetylglucosamine acyltransferase: lpxA (MWH26_07425).
2. UDP-3-O-(3-hydroxytetradecanoyl)-N-acetylglucosamine <=> UDP-3-O-(3-hydroxytetradecanoyl)-D-glucosamine. UDP-3-O-(3-hydroxytetradecanoyl)-N-acetylglucosamine + H2O <=> UDP-3-O-(3-hydroxytetradecanoyl)-D-glucosamine + Acetate (R04587, EC 3.5.1.108). Catalysed by UDP-3-O-[3-hydroxymyristoyl] N-acetylglucosamine deacetylase / 3-hydroxyacyl-[acyl-carrier-protein] dehydratase: MWH26_07430.
3. UDP-3-O-(3-hydroxytetradecanoyl)-D-glucosamine <=> UDP-2,3-bis(3-hydroxytetradecanoyl)glucosamine. UDP-3-O-(3-hydroxytetradecanoyl)-D-glucosamine + (3R)-3-Hydroxytetradecanoyl-[acyl-carrier protein] <=> UDP-2,3-bis(3-hydroxytetradecanoyl)glucosamine + Acyl-carrier protein (R04550, EC 2.3.1.191). Catalysed by UDP-3-O-[3-hydroxymyristoyl] glucosamine N-acyltransferase: lpxD (MWH26_07435).
4. UDP-2,3-bis(3-hydroxytetradecanoyl)glucosamine <=> Lipid X. UDP-2,3-bis(3-hydroxytetradecanoyl)glucosamine + H2O <=> UMP + Lipid X (R04549, EC 3.6.1.54). Catalysed by UDP-2,3-diacylglucosamine hydrolase: MWH26_14030.
5. UDP-2,3-bis(3-hydroxytetradecanoyl)glucosamine + Lipid X <=> Lipid A disaccharide. UDP-2,3-bis(3-hydroxytetradecanoyl)glucosamine + Lipid X <=> UDP + Lipid A disaccharide (R04606, EC 2.4.1.182). Catalysed by lipid-A-disaccharide synthase: lpxB (MWH26_12310).
6. Lipid A disaccharide <=> 2,3,2'3'-Tetrakis(3-hydroxytetradecanoyl)-D-glucosaminyl-1,6-beta-D-glucosamine 1,4'-bisphosphate. ATP + Lipid A disaccharide <=> ADP + 2,3,2'3'-Tetrakis(3-hydroxytetradecanoyl)-D-glucosaminyl-1,6-beta-D-glucosamine 1,4'-bisphosphate (R04657, EC 2.7.1.130). Catalysed by tetraacyldisaccharide 4'-kinase: lpxK (MWH26_09295).
7. 2,3,2'3'-Tetrakis(3-hydroxytetradecanoyl)-D-glucosaminyl-1,6-beta-D-glucosamine 1,4'-bisphosphate <=> 3-Deoxy-D-manno-octulosonyl-lipid IV(A). 2,3,2'3'-Tetrakis(3-hydroxytetradecanoyl)-D-glucosaminyl-1,6-beta-D-glucosamine 1,4'-bisphosphate + CMP-3-deoxy-D-manno-octulosonate <=> 3-Deoxy-D-manno-octulosonyl-lipid IV(A) + CMP (R04658, EC 2.4.99.12). Catalysed by 3-deoxy-D-manno-octulosonic-acid transferase: MWH26_07190.
8. 3-Deoxy-D-manno-octulosonyl-lipid IV(A) <=> KDO2-lipid IVA. 3-Deoxy-D-manno-octulosonyl-lipid IV(A) + CMP-3-deoxy-D-manno-octulosonate <=> KDO2-lipid IVA + CMP (R05074, EC 2.4.99.13). Catalysed by 3-deoxy-D-manno-octulosonic-acid transferase: MWH26_07190.
9. KDO2-lipid IVA <=> Lauroyl-KDO2-lipid IV(A). Dodecanoyl-[acyl-carrier protein] + KDO2-lipid IVA <=> Lauroyl-KDO2-lipid IV(A) + Acyl-carrier protein (R05146, EC 2.3.1.241). Catalysed by Kdo2-lipid IVA lauroyltransferase/acyltransferase: MWH26_03225.
10. Lauroyl-KDO2-lipid IV(A) <=> KDO2-lipid A. Reaction R05075.

Glycolysis (Embden-Meyerhof pathway), glucose => pyruvate (module M00001, partly present):
1. alpha-D-Glucose <=> alpha-D-Glucose 6-phosphate. Reaction R01786 or R02189 or R09085.
2. alpha-D-Glucose 6-phosphate <=> D-Fructose 6-phosphate. Reaction R13199 (MWH26_05375), as in step 9 of module M00004.
3. D-Fructose 6-phosphate <=> D-Fructose 1,6-bisphosphate. ATP + D-Fructose 6-phosphate <=> ADP + D-Fructose 1,6-bisphosphate (R00756, EC 2.7.1.11). Catalysed by 6-phosphofructokinase 1: pfkA (MWH26_10365); 6-phosphofructokinase 2: MWH26_01615.
4. D-Fructose 1,6-bisphosphate <=> Glycerone phosphate + D-Glyceraldehyde 3-phosphate. Reaction R01068 (fbaA, MWH26_13870), as in step 7 of module M00003.
5. Glycerone phosphate <=> D-Glyceraldehyde 3-phosphate. Reaction R01015 (tpiA), as in step 6 of module M00003.
6. D-Glyceraldehyde 3-phosphate <=> 3-Phospho-D-glyceroyl phosphate. Reaction R01061 (gap), as in step 5 of module M00003.
7. 3-Phospho-D-glyceroyl phosphate <=> 3-Phospho-D-glycerate. Reaction R01512 (MWH26_04550), as in step 4 of module M00003.
8. 3-Phospho-D-glycerate <=> 2-Phospho-D-glycerate. Reaction R01518 (gpmI), as in step 3 of module M00003.
9. 2-Phospho-D-glycerate <=> Phosphoenolpyruvate. Reaction R00658 (eno), as in step 2 of module M00003.
10. Phosphoenolpyruvate <=> Pyruvate. ATP + Pyruvate <=> ADP + Phosphoenolpyruvate (R00200, EC 2.7.1.40). Catalysed by pyruvate kinase: pyk (MWH26_02425).

Lysine biosynthesis, succinyl-DAP pathway, aspartate => lysine (module M00016, partly present):
1. L-Aspartate <=> 4-Phospho-L-aspartate. Reaction R00480 (MWH26_05275, MWH26_07205, thrA), as in step 1 of module M00017.
2. 4-Phospho-L-aspartate <=> L-Aspartate 4-semialdehyde. Reaction R02291 (MWH26_15540), as in step 2 of module M00017.
3. L-Aspartate 4-semialdehyde <=> (2S,4S)-4-Hydroxy-2,3,4,5-tetrahydrodipicolinate. Reaction R10147 (dapA), as in step 3 of module M00527.
4. (2S,4S)-4-Hydroxy-2,3,4,5-tetrahydrodipicolinate <=> 2,3,4,5-Tetrahydrodipicolinate. Reaction R04198 (dapB), as in step 4 of module M00527. Alternatively: Reaction R04199 (dapB), as in step 4 of module M00527.
5. 2,3,4,5-Tetrahydrodipicolinate <=> N-Succinyl-2-L-amino-6-oxoheptanedioate. Succinyl-CoA + 2,3,4,5-Tetrahydrodipicolinate + H2O <=> CoA + N-Succinyl-2-L-amino-6-oxoheptanedioate (R04365, EC 2.3.1.117). Catalysed by 2,3,4,5-tetrahydropyridine-2,6-dicarboxylate N-succinyltransferase: MWH26_07955.
6. N-Succinyl-2-L-amino-6-oxoheptanedioate <=> N-Succinyl-LL-2,6-diaminoheptanedioate. N-Succinyl-LL-2,6-diaminoheptanedioate + 2-Oxoglutarate <=> N-Succinyl-2-L-amino-6-oxoheptanedioate + L-Glutamate (R04475, EC 2.6.1.17). Catalysed by acetylornithine/N-succinyldiaminopimelate aminotransferase: MWH26_03760, MWH26_10355.
7. N-Succinyl-LL-2,6-diaminoheptanedioate <=> LL-2,6-Diaminoheptanedioate. Reaction R02734.
8. LL-2,6-Diaminoheptanedioate <=> meso-2,6-Diaminoheptanedioate. Reaction R02735 (dapF), as in step 6 of module M00527.
9. meso-2,6-Diaminoheptanedioate <=> L-Lysine. Reaction R00451 (lysA), as in step 7 of module M00527.

Riboflavin biosynthesis, plants and bacteria, GTP => riboflavin/FMN/FAD (module M00125, partly present):
1. GTP <=> 2,5-Diamino-6-(5-phospho-D-ribosylamino)pyrimidin-4(3H)-one. GTP + 4 H2O <=> Formate + 2,5-Diamino-6-(5-phospho-D-ribosylamino)pyrimidin-4(3H)-one + 2 Orthophosphate (R00425, EC 3.5.4.25). Catalysed by 3,4-dihydroxy 2-butanone 4-phosphate synthase / GTP cyclohydrolase II: MWH26_07615.
2. 2,5-Diamino-6-(5-phospho-D-ribosylamino)pyrimidin-4(3H)-one <=> 5-Amino-6-(5'-phosphoribosylamino)uracil. 2,5-Diamino-6-(5-phospho-D-ribosylamino)pyrimidin-4(3H)-one + H2O <=> 5-Amino-6-(5'-phosphoribosylamino)uracil + Ammonia (R03459, EC 3.5.4.26). Catalysed by diaminohydroxyphosphoribosylaminopyrimidine deaminase / 5-amino-6-(5-phosphoribosylamino)uracil reductase: ribD (MWH26_18635).
3. 5-Amino-6-(5'-phosphoribosylamino)uracil <=> 5-Amino-6-(5'-phospho-D-ribitylamino)uracil. 5-Amino-6-(5'-phospho-D-ribitylamino)uracil + NADP+ <=> 5-Amino-6-(5'-phosphoribosylamino)uracil + NADPH + H+ (R03458, EC 1.1.1.193). Catalysed by diaminohydroxyphosphoribosylaminopyrimidine deaminase / 5-amino-6-(5-phosphoribosylamino)uracil reductase: ribD.
4. 5-Amino-6-(5'-phospho-D-ribitylamino)uracil <=> 5-Amino-6-(1-D-ribitylamino)uracil. Reaction R07280.
5. New starting compound: D-Ribulose 5-phosphate <=> L-3,4-Dihydroxybutan-2-one 4-phosphate. D-Ribulose 5-phosphate <=> L-3,4-Dihydroxybutan-2-one 4-phosphate + Formate (R07281, EC 4.1.99.12). Catalysed by 3,4-dihydroxy 2-butanone 4-phosphate synthase / GTP cyclohydrolase II: MWH26_07615.
6. 5-Amino-6-(1-D-ribitylamino)uracil + L-3,4-Dihydroxybutan-2-one 4-phosphate <=> 6,7-Dimethyl-8-(D-ribityl)lumazine. 5-Amino-6-(1-D-ribitylamino)uracil + L-3,4-Dihydroxybutan-2-one 4-phosphate <=> 6,7-Dimethyl-8-(D-ribityl)lumazine + 2 H2O + Orthophosphate (R04457, EC 2.5.1.78). Catalysed by 6,7-dimethyl-8-ribityllumazine synthase: ribH (MWH26_18165).
7. 6,7-Dimethyl-8-(D-ribityl)lumazine <=> Riboflavin. 2 6,7-Dimethyl-8-(D-ribityl)lumazine <=> Riboflavin + 5-Amino-6-(1-D-ribitylamino)uracil (R00066, EC 2.5.1.9). Catalysed by riboflavin synthase: MWH26_08775.
8. Riboflavin <=> FMN. ATP + Riboflavin <=> ADP + FMN (R00549, EC 2.7.1.26). Catalysed by riboflavin kinase / FMN adenylyltransferase: MWH26_12820.
9. FMN <=> FAD. ATP + FMN <=> Diphosphate + FAD (R00161, EC 2.7.7.2). Catalysed by riboflavin kinase / FMN adenylyltransferase: MWH26_12820.

Heme biosynthesis, bacteria, glutamyl-tRNA => coproporphyrin III => heme (module M00926, partly present):
1. L-Glutamyl-tRNA(Glu) <=> (S)-4-Amino-5-oxopentanoate. Reaction R04109 (hemA), as in step 2 of module M00121.
2. (S)-4-Amino-5-oxopentanoate <=> 5-Aminolevulinate. Reaction R02272 (hemL), as in step 3 of module M00121.
3. 5-Aminolevulinate <=> Porphobilinogen. Reaction R00036 (hemB), as in step 4 of module M00121.
4. Porphobilinogen <=> Hydroxymethylbilane. Reaction R00084 (hemC), as in step 5 of module M00121.
5. Hydroxymethylbilane <=> Uroporphyrinogen III. Reaction R03165 (MWH26_00200), as in step 6 of module M00121.
6. Uroporphyrinogen III <=> Coproporphyrinogen III. Reaction R03197 (hemE), as in step 7 of module M00121.
7. Coproporphyrinogen III <=> Coproporphyrin III. Coproporphyrinogen III + 3 Oxygen <=> Coproporphyrin III + 3 Hydrogen peroxide (R04178, EC 1.3.3.15). Catalysed by protoporphyrinogen/coproporphyrinogen III oxidase: hemG.
8. Coproporphyrin III <=> Fe-coproporphyrin III. Fe-coproporphyrin III + 2 H+ <=> Coproporphyrin III + Fe2+ (R11329, EC 4.99.1.9). Catalysed by protoporphyrin/coproporphyrin ferrochelatase: hemH.
9. Fe-coproporphyrin III <=> Heme. Reaction R11522.

De novo pyrimidine biosynthesis, glutamine (+ PRPP) => UMP (module M00051, partly present):
1. L-Glutamine <=> Carbamoyl phosphate. 2 ATP + L-Glutamine + HCO3- + H2O <=> 2 ADP + Orthophosphate + L-Glutamate + Carbamoyl phosphate (R00575, EC 6.3.5.5). Catalysed by carbamoyl-phosphate synthase large subunit: carB (MWH26_03780); carbamoyl-phosphate synthase small subunit: carA (MWH26_03765).
2. Carbamoyl phosphate <=> N-Carbamoyl-L-aspartate. Carbamoyl phosphate + L-Aspartate <=> Orthophosphate + N-Carbamoyl-L-aspartate (R01397, EC 2.1.3.2). Catalysed by aspartate carbamoyltransferase catalytic subunit: MWH26_04825.
3. N-Carbamoyl-L-aspartate <=> (S)-Dihydroorotate. (S)-Dihydroorotate + H2O <=> N-Carbamoyl-L-aspartate (R01993, EC 3.5.2.3). Catalysed by dihydroorotase: MWH26_04820.
4. (S)-Dihydroorotate <=> Orotate. (S)-Dihydroorotate + Quinone <=> Orotate + Hydroquinone (R01868, EC 1.3.5.2). Catalysed by dihydroorotate dehydrogenase: MWH26_00945. Alternatively: (S)-Dihydroorotate + NAD+ <=> Orotate + H+ + NADH (R01869, EC 1.3.1.14). Catalysed by dihydroorotate dehydrogenase (NAD+) catalytic subunit: MWH26_16180.
5. Orotate + 5-Phospho-alpha-D-ribose 1-diphosphate <=> Orotidine 5'-phosphate. Orotidine 5'-phosphate + Diphosphate <=> Orotate + 5-Phospho-alpha-D-ribose 1-diphosphate (R01870, EC 2.4.2.10). Catalysed by orotate phosphoribosyltransferase: pyrE (MWH26_16170).
6. Orotidine 5'-phosphate <=> UMP. Orotidine 5'-phosphate <=> UMP + CO2 (R00965, EC 4.1.1.23). Catalysed by orotidine-5'-phosphate decarboxylase: pyrF (MWH26_16175).

Menaquinone biosynthesis, chorismate (+ polyprenyl-PP) => menaquinol (module M00116, partly present):
1. Chorismate <=> Isochorismate (R01717, EC 5.4.4.2). Catalysed by isochorismate synthase: MWH26_11840.
2. Isochorismate <=> 2-Succinyl-5-enolpyruvyl-6-hydroxy-3-cyclohexene-1-carboxylate. Isochorismate + 2-Oxoglutarate <=> 2-Succinyl-5-enolpyruvyl-6-hydroxy-3-cyclohexene-1-carboxylate + CO2 (R08165, EC 2.2.1.9). Catalysed by 2-succinyl-5-enolpyruvyl-6-hydroxy-3-cyclohexene-1-carboxylate synthase: menD (MWH26_11845).
3. 2-Succinyl-5-enolpyruvyl-6-hydroxy-3-cyclohexene-1-carboxylate <=> (1R,6R)-6-Hydroxy-2-succinylcyclohexa-2,4-diene-1-carboxylate. Reaction R08166.
4. (1R,6R)-6-Hydroxy-2-succinylcyclohexa-2,4-diene-1-carboxylate <=> 2-Succinylbenzoate. Reaction R04031.
5. 2-Succinylbenzoate <=> 2-Succinylbenzoyl-CoA. ATP + 2-Succinylbenzoate + CoA <=> AMP + Diphosphate + 2-Succinylbenzoyl-CoA (R04030, EC 6.2.1.26). Catalysed by o-succinylbenzoate---CoA ligase: MWH26_11875.
6. 2-Succinylbenzoyl-CoA <=> 1,4-Dihydroxy-2-naphthoyl-CoA. 2-Succinylbenzoyl-CoA <=> 1,4-Dihydroxy-2-naphthoyl-CoA + H2O (R07263, EC 4.1.3.36). Catalysed by naphthoate synthase: menB (MWH26_11850).
7. 1,4-Dihydroxy-2-naphthoyl-CoA <=> 1,4-Dihydroxy-2-naphthoate. 1,4-Dihydroxy-2-naphthoyl-CoA + H2O <=> 1,4-Dihydroxy-2-naphthoate + CoA (R07262, EC 3.1.2.28). Catalysed by 1,4-dihydroxy-2-naphthoyl-CoA hydrolase: MWH26_11835.
8. 1,4-Dihydroxy-2-naphthoate + all-trans-Polyprenyl diphosphate <=> Demethylmenaquinol. all-trans-Polyprenyl diphosphate + 1,4-Dihydroxy-2-naphthoate <=> Demethylmenaquinol + Diphosphate + CO2 (R10757, EC 2.5.1.74). Catalysed by 1,4-dihydroxy-2-naphthoate polyprenyltransferase: MWH26_12135.
9. Demethylmenaquinol <=> Menaquinol. Demethylmenaquinol + S-Adenosyl-L-methionine <=> Menaquinol + S-Adenosyl-L-homocysteine (R09736, EC 2.1.1.163). Catalysed by demethylmenaquinone methyltransferase / 2-methoxy-6-polyprenyl-1,4-benzoquinol methylase: ubiE (MWH26_07235).

C5 isoprenoid biosynthesis, non-mevalonate pathway (module M00096, partly present):
1. D-Glyceraldehyde 3-phosphate + Pyruvate <=> 1-Deoxy-D-xylulose 5-phosphate. Reaction R05636.
2. 1-Deoxy-D-xylulose 5-phosphate <=> 2-C-Methyl-D-erythritol 4-phosphate. 2-C-Methyl-D-erythritol 4-phosphate + NADP+ <=> 1-Deoxy-D-xylulose 5-phosphate + NADPH + H+ (R05688, EC 1.1.1.267). Catalysed by 1-deoxy-D-xylulose-5-phosphate reductoisomerase: MWH26_13235.
3. 2-C-Methyl-D-erythritol 4-phosphate <=> 4-(Cytidine 5'-diphospho)-2-C-methyl-D-erythritol. 2-C-Methyl-D-erythritol 4-phosphate + CTP <=> 4-(Cytidine 5'-diphospho)-2-C-methyl-D-erythritol + Diphosphate (R05633, EC 2.7.7.60). Catalysed by 2-C-methyl-D-erythritol 4-phosphate cytidylyltransferase: MWH26_18930.
4. 4-(Cytidine 5'-diphospho)-2-C-methyl-D-erythritol <=> 2-Phospho-4-(cytidine 5'-diphospho)-2-C-methyl-D-erythritol. 4-(Cytidine 5'-diphospho)-2-C-methyl-D-erythritol + ATP <=> 2-Phospho-4-(cytidine 5'-diphospho)-2-C-methyl-D-erythritol + ADP (R05634, EC 2.7.1.148). Catalysed by 4-diphosphocytidyl-2-C-methyl-D-erythritol kinase: ispE (MWH26_02370).
5. 2-Phospho-4-(cytidine 5'-diphospho)-2-C-methyl-D-erythritol <=> 2-C-Methyl-D-erythritol 2,4-cyclodiphosphate. 2-Phospho-4-(cytidine 5'-diphospho)-2-C-methyl-D-erythritol <=> 2-C-Methyl-D-erythritol 2,4-cyclodiphosphate + CMP (R05637, EC 4.6.1.12). Catalysed by 2-C-methyl-D-erythritol 2,4-cyclodiphosphate synthase: ispF (MWH26_00345).
6. 2-C-Methyl-D-erythritol 2,4-cyclodiphosphate <=> 1-Hydroxy-2-methyl-2-butenyl 4-diphosphate. 2-C-Methyl-D-erythritol 2,4-cyclodiphosphate + 2 Reduced ferredoxin <=> 1-Hydroxy-2-methyl-2-butenyl 4-diphosphate + H2O + 2 Oxidized ferredoxin (R08689, EC 1.17.7.1). Catalysed by (E)-4-hydroxy-3-methylbut-2-enyl-diphosphate synthase: ispG (MWH26_09175). Alternatively: 1-Hydroxy-2-methyl-2-butenyl 4-diphosphate + H2O + Oxidized flavodoxin <=> 2-C-Methyl-D-erythritol 2,4-cyclodiphosphate + Reduced flavodoxin (R10859, EC 1.17.7.3). Catalysed by (E)-4-hydroxy-3-methylbut-2-enyl-diphosphate synthase: ispG.
7. 1-Hydroxy-2-methyl-2-butenyl 4-diphosphate <=> Isopentenyl diphosphate. 1-Hydroxy-2-methyl-2-butenyl 4-diphosphate + 2 Reduced ferredoxin + 2 H+ <=> Isopentenyl diphosphate + 2 Oxidized ferredoxin + H2O (R05884, EC 1.17.7.4). Catalysed by 4-hydroxy-3-methylbut-2-en-1-yl diphosphate reductase: MWH26_02005, MWH26_04120.
8. Isopentenyl diphosphate <=> Dimethylallyl diphosphate. Reaction R01123.

NAD biosynthesis, tryptophan => quinolinate => NAD (module M00912, partly present):
1. L-Tryptophan <=> L-Formylkynurenine. L-Tryptophan + Oxygen <=> L-Formylkynurenine (R00678, EC 1.13.11.11). Catalysed by tryptophan 2,3-dioxygenase: MWH26_08680.
2. L-Formylkynurenine <=> L-Kynurenine. Reaction R01959.
3. L-Kynurenine <=> 3-Hydroxy-L-kynurenine. L-Kynurenine + Oxygen + NADPH + H+ <=> 3-Hydroxy-L-kynurenine + NADP+ + H2O (R01960, EC 1.14.13.9). Catalysed by kynurenine 3-monooxygenase: MWH26_18845.
4. 3-Hydroxy-L-kynurenine <=> 3-Hydroxyanthranilate. 3-Hydroxy-L-kynurenine + H2O <=> 3-Hydroxyanthranilate + L-Alanine (R02668, EC 3.7.1.3). Catalysed by kynureninase: kynU (MWH26_18820).
5. 3-Hydroxyanthranilate <=> 2-Amino-3-carboxymuconate semialdehyde. 3-Hydroxyanthranilate + Oxygen <=> 2-Amino-3-carboxymuconate semialdehyde (R02665, EC 1.13.11.6). Catalysed by 3-hydroxyanthranilate 3,4-dioxygenase: MWH26_18805.
6. 2-Amino-3-carboxymuconate semialdehyde <=> Quinolinate. Quinolinate + H2O <=> 2-Amino-3-carboxymuconate semialdehyde (R04293). Non-enzymatic.
7. Quinolinate <=> Nicotinate D-ribonucleotide. Nicotinate D-ribonucleotide + Diphosphate + CO2 <=> Quinolinate + 5-Phospho-alpha-D-ribose 1-diphosphate (R03348, EC 2.4.2.19). Catalysed by nicotinate-nucleotide pyrophosphorylase (carboxylating): nadC (MWH26_17500).
8. Nicotinate D-ribonucleotide <=> Deamino-NAD+. ATP + Nicotinate D-ribonucleotide <=> Diphosphate + Deamino-NAD+ (R03005, EC 2.7.7.18). Catalysed by nicotinate-nucleotide adenylyltransferase: nadD (MWH26_15040).
9. Deamino-NAD+ <=> NAD+. ATP + Deamino-NAD+ + L-Glutamine + H2O <=> AMP + Diphosphate + NAD+ + L-Glutamate (R00257, EC 6.3.5.1). Catalysed by NAD+ synthase (glutamine-hydrolysing): nadE (MWH26_02450), nadE (MWH26_19705).

Shikimate pathway, phosphoenolpyruvate + erythrose-4P => chorismate (module M00022, partly present):
1. Phosphoenolpyruvate + D-Erythrose 4-phosphate <=> 2-Dehydro-3-deoxy-D-arabino-heptonate 7-phosphate. Phosphoenolpyruvate + D-Erythrose 4-phosphate + H2O <=> 2-Dehydro-3-deoxy-D-arabino-heptonate 7-phosphate + Orthophosphate (R01826, EC 2.5.1.54). Catalysed by 3-deoxy-7-phosphoheptulonate synthase: aroF (MWH26_05865).
2. 2-Dehydro-3-deoxy-D-arabino-heptonate 7-phosphate <=> 3-Dehydroquinate. 2-Dehydro-3-deoxy-D-arabino-heptonate 7-phosphate <=> 3-Dehydroquinate + Orthophosphate (R03083, EC 4.2.3.4). Catalysed by 3-dehydroquinate synthase: aroB (MWH26_03185).
3. 3-Dehydroquinate <=> 3-Dehydroshikimate. 3-Dehydroquinate <=> 3-Dehydroshikimate + H2O (R03084, EC 4.2.1.10). Catalysed by 3-dehydroquinate dehydratase II: aroQ (MWH26_07295).
4. 3-Dehydroshikimate <=> Shikimate. Reaction R02413.
5. Shikimate <=> Shikimate 3-phosphate. ATP + Shikimate <=> ADP + Shikimate 3-phosphate (R02412, EC 2.7.1.71). Catalysed by shikimate kinase: MWH26_16625.
6. Shikimate 3-phosphate <=> 5-O-(1-Carboxyvinyl)-3-phosphoshikimate. Phosphoenolpyruvate + Shikimate 3-phosphate <=> Orthophosphate + 5-O-(1-Carboxyvinyl)-3-phosphoshikimate (R03460, EC 2.5.1.19). Catalysed by 3-phosphoshikimate 1-carboxyvinyltransferase: MWH26_03190.
7. 5-O-(1-Carboxyvinyl)-3-phosphoshikimate <=> Chorismate. 5-O-(1-Carboxyvinyl)-3-phosphoshikimate <=> Chorismate + Orthophosphate (R01714, EC 4.2.3.5). Catalysed by chorismate synthase: aroC (MWH26_14240).

Tryptophan metabolism, tryptophan => kynurenine => 2-aminomuconate (module M00038, partly present):
1. L-Tryptophan <=> L-Formylkynurenine. Reaction R00678 (MWH26_08680), as in step 1 of module M00912.
2. L-Formylkynurenine <=> L-Kynurenine. Reaction R01959.
3. L-Kynurenine <=> 3-Hydroxy-L-kynurenine. Reaction R01960 (MWH26_18845), as in step 3 of module M00912.
4. 3-Hydroxy-L-kynurenine <=> 3-Hydroxyanthranilate. Reaction R02668 (kynU), as in step 4 of module M00912.
5. 3-Hydroxyanthranilate <=> 2-Amino-3-carboxymuconate semialdehyde. Reaction R02665 (MWH26_18805), as in step 5 of module M00912.
6. 2-Amino-3-carboxymuconate semialdehyde <=> 2-Aminomuconate semialdehyde. 2-Amino-3-carboxymuconate semialdehyde <=> 2-Aminomuconate semialdehyde + CO2 (R04323, EC 4.1.1.45). Catalysed by aminocarboxymuconate-semialdehyde decarboxylase: MWH26_18815.
7. 2-Aminomuconate semialdehyde <=> 2-Aminomuconate. 2-Aminomuconate semialdehyde + NAD+ + H2O <=> 2-Aminomuconate + H+ + NADH (R03889, EC 1.2.1.32). Catalysed by aminomuconate-semialdehyde/2-hydroxymuconate-6-semialdehyde dehydrogenase: MWH26_18750.

Pimeloyl-ACP biosynthesis, BioC-BioH pathway, malonyl-ACP => pimeloyl-ACP (module M00572, partly present):
1. Malonyl-[acyl-carrier protein] <=> Malonyl-[acp] methyl ester. Reaction R09543.
2. Malonyl-[acp] methyl ester <=> 3-Ketoglutaryl-[acp] methyl ester. Malonyl-[acp] methyl ester + Malonyl-[acyl-carrier protein] <=> 3-Ketoglutaryl-[acp] methyl ester + CO2 + Acyl-carrier protein (R10115, EC 2.3.1.179). Catalysed by 3-oxoacyl-[acyl-carrier-protein] synthase II: fabF.
3. 3-Ketoglutaryl-[acp] methyl ester <=> 3-Hydroxyglutaryl-[acp] methyl ester. 3-Ketoglutaryl-[acp] methyl ester + NADPH + H+ <=> 3-Hydroxyglutaryl-[acp] methyl ester + NADP+ (R10116, EC 1.1.1.100). Catalysed by 3-oxoacyl-[acyl-carrier protein] reductase: fabG, MWH26_12390, MWH26_18800.
4. 3-Hydroxyglutaryl-[acp] methyl ester <=> Enoylglutaryl-[acp] methyl ester. Reaction R10117.
5. Enoylglutaryl-[acp] methyl ester <=> Glutaryl-[acp] methyl ester. Enoylglutaryl-[acp] methyl ester + NADPH + H+ <=> Glutaryl-[acp] methyl ester + NADP+ (R10118, EC 1.3.1.10). Catalysed by enoyl-[acyl-carrier protein] reductase I: MWH26_03020.
6. Glutaryl-[acp] methyl ester <=> 3-Ketopimeloyl-[acp] methyl ester. Glutaryl-[acp] methyl ester + Malonyl-[acyl-carrier protein] <=> 3-Ketopimeloyl-[acp] methyl ester + CO2 + Acyl-carrier protein (R10119, EC 2.3.1.179). Catalysed by 3-oxoacyl-[acyl-carrier-protein] synthase II: fabF.
7. 3-Ketopimeloyl-[acp] methyl ester <=> 3-Hydroxypimeloyl-[acp] methyl ester. 3-Ketopimeloyl-[acp] methyl ester + NADPH + H+ <=> 3-Hydroxypimeloyl-[acp] methyl ester + NADP+ (R10120, EC 1.1.1.100). Catalysed by 3-oxoacyl-[acyl-carrier protein] reductase: fabG, MWH26_12390, MWH26_18800.
8. 3-Hydroxypimeloyl-[acp] methyl ester <=> Enoylpimeloyl-[acp] methyl ester. Reaction R10121.
9. Enoylpimeloyl-[acp] methyl ester <=> Pimeloyl-[acyl-carrier protein] methyl ester. Enoylpimeloyl-[acp] methyl ester + NADPH + H+ <=> Pimeloyl-[acyl-carrier protein] methyl ester + NADP+ (R10122, EC 1.3.1.10). Catalysed by enoyl-[acyl-carrier protein] reductase I: MWH26_03020.
10. Pimeloyl-[acyl-carrier protein] methyl ester <=> Pimeloyl-[acyl-carrier protein]. Reaction R09725.

Arginine biosynthesis, glutamate => acetylcitrulline => arginine (module M00845, partly present):
1. L-Glutamate <=> N-Acetyl-L-glutamate. Reaction R00259.
2. N-Acetyl-L-glutamate <=> N-Acetyl-L-glutamate 5-phosphate. ATP + N-Acetyl-L-glutamate <=> ADP + N-Acetyl-L-glutamate 5-phosphate (R02649, EC 2.7.2.8). Catalysed by acetylglutamate kinase: argB (MWH26_03740).
3. N-Acetyl-L-glutamate 5-phosphate <=> N-Acetyl-L-glutamate 5-semialdehyde. N-Acetyl-L-glutamate 5-semialdehyde + Orthophosphate + NADP+ <=> N-Acetyl-L-glutamate 5-phosphate + NADPH + H+ (R03443, EC 1.2.1.38). Catalysed by N-acetyl-gamma-glutamyl-phosphate reductase: argC (MWH26_03755).
4. N-Acetyl-L-glutamate 5-semialdehyde <=> N-Acetylornithine. N-Acetylornithine + 2-Oxoglutarate <=> N-Acetyl-L-glutamate 5-semialdehyde + L-Glutamate (R02283, EC 2.6.1.11). Catalysed by acetylornithine/N-succinyldiaminopimelate aminotransferase: MWH26_03760, MWH26_10355.
5. N-Acetylornithine + Carbamoyl phosphate <=> N-Acetyl-L-citrulline. Reaction R07245.
6. N-Acetyl-L-citrulline <=> L-Citrulline. N-Acetyl-L-citrulline + H2O <=> Acetate + L-Citrulline (R09107, EC 3.5.1.16). Catalysed by acetylornithine deacetylase: MWH26_03735.
7. L-Citrulline + L-Aspartate <=> N-(L-Arginino)succinate. ATP + L-Citrulline + L-Aspartate <=> AMP + Diphosphate + N-(L-Arginino)succinate (R01954, EC 6.3.4.5). Catalysed by argininosuccinate synthase: argG (MWH26_03750).
8. N-(L-Arginino)succinate <=> L-Arginine + Fumarate. N-(L-Arginino)succinate <=> Fumarate + L-Arginine (R01086, EC 4.3.2.1). Catalysed by argininosuccinate lyase: argH (MWH26_03730).

PreQ1 biosynthesis, GTP => 7-Aminomethyl-7-deazaguanine (module M00988, partly present):
1. GTP <=> Formamidopyrimidine nucleoside triphosphate. Reaction R00428 (folE), as in step 1 of module M00126.
2. Formamidopyrimidine nucleoside triphosphate <=> 2,5-Diaminopyrimidine nucleoside triphosphate. Reaction R05046 (folE), as in step 2 of module M00126.
